Glutamicibacter_sp_S1_bc1_testmultiplegenomes (TheMEMOLab/SalmonMicrobialGenomeAtlas_SMGA): Propanoate metabolism
Organism: an organism or community that the file does not name
6 reactions and 15 genes.
The model file names no subsystems; reactions are grouped by the subsystem or pathway that their identifiers have in BiGG, VMH, KEGG or MetaCyc, so a group may be only a fragment of its pathway.

1. 2S 3R 3 hydroxybutane 1 2 3 tricarboxylate pyruvate lyase succinate forming, EC 4.1.3.30
   Methylisocitrate <=> Pyruvate + Succinate  (cytosol)
   Genes: Glutamicibacter_sp._S1_bc1__testmultiplegenomes.RAST.CDS.3260

2. Propionyladenylate CoA propionyltransferase, EC 6.2.1.1, 6.2.1.17
   CoA + Propinol adenylate => H+ + AMP + Propanoyl-CoA  (cytosol)
   Genes: Glutamicibacter_sp._S1_bc1__testmultiplegenomes.RAST.CDS.3632 or Glutamicibacter_sp._S1_bc1__testmultiplegenomes.RAST.CDS.3263 or Glutamicibacter_sp._S1_bc1__testmultiplegenomes.RAST.CDS.3623 or Glutamicibacter_sp._S1_bc1__testmultiplegenomes.RAST.CDS.2253 or Glutamicibacter_sp._S1_bc1__testmultiplegenomes.RAST.CDS.931

3. propanoyl CoA oxaloacetate C propanoyltransferase thioester hydrolysing 1 carboxyethyl forming, EC 2.3.3.5, 4.1.3.31
   H2O + Oxaloacetate + Propanoyl-CoA => H+ + CoA + 2-Methylcitrate  (cytosol)
   Genes: Glutamicibacter_sp._S1_bc1__testmultiplegenomes.RAST.CDS.3259

4. 2 Hydroxybutane 1 2 3 tricarboxylate hydro lyase, EC 4.2.1.79
   2-Methylcitrate <=> H2O + Cis-2-Methylaconitate  (cytosol)
   Genes: Glutamicibacter_sp._S1_bc1__testmultiplegenomes.RAST.CDS.3261

5. 2S 3R 3 Hydroxybutane 1 2 3 tricarboxylate hydro lyase, EC 4.2.1.99
   Methylisocitrate <=> H2O + Cis-2-Methylaconitate  (cytosol)
   Genes: Glutamicibacter_sp._S1_bc1__testmultiplegenomes.RAST.CDS.458 or Glutamicibacter_sp._S1_bc1__testmultiplegenomes.RAST.CDS.459

6. Propane 1 3 diol NAD plus 1 oxidoreductase, EC 1.1.1.1, 1.1.1.202
   H+ + NADH + Propanal <=> NAD+ + 1-Propanol  (cytosol)
   Genes: Glutamicibacter_sp._S1_bc1__testmultiplegenomes.RAST.CDS.3132 or Glutamicibacter_sp._S1_bc1__testmultiplegenomes.RAST.CDS.2123 or Glutamicibacter_sp._S1_bc1__testmultiplegenomes.RAST.CDS.1144 or Glutamicibacter_sp._S1_bc1__testmultiplegenomes.RAST.CDS.1792 or Glutamicibacter_sp._S1_bc1__testmultiplegenomes.RAST.CDS.1789

Genes: Glutamicibacter_sp._S1_bc1__testmultiplegenomes.RAST.CDS.3260, Glutamicibacter_sp._S1_bc1__testmultiplegenomes.RAST.CDS.3632, Glutamicibacter_sp._S1_bc1__testmultiplegenomes.RAST.CDS.3263, Glutamicibacter_sp._S1_bc1__testmultiplegenomes.RAST.CDS.3623, Glutamicibacter_sp._S1_bc1__testmultiplegenomes.RAST.CDS.2253, Glutamicibacter_sp._S1_bc1__testmultiplegenomes.RAST.CDS.931, Glutamicibacter_sp._S1_bc1__testmultiplegenomes.RAST.CDS.3259, Glutamicibacter_sp._S1_bc1__testmultiplegenomes.RAST.CDS.3132, Glutamicibacter_sp._S1_bc1__testmultiplegenomes.RAST.CDS.2123, Glutamicibacter_sp._S1_bc1__testmultiplegenomes.RAST.CDS.1144, Glutamicibacter_sp._S1_bc1__testmultiplegenomes.RAST.CDS.1792, Glutamicibacter_sp._S1_bc1__testmultiplegenomes.RAST.CDS.1789, Glutamicibacter_sp._S1_bc1__testmultiplegenomes.RAST.CDS.3261, Glutamicibacter_sp._S1_bc1__testmultiplegenomes.RAST.CDS.458, Glutamicibacter_sp._S1_bc1__testmultiplegenomes.RAST.CDS.459